Metabolic pathways - Ostreococcus lucimarinus (part 6 of 8)
KEGG pathway olu01100
Organism: Ostreococcus lucimarinus (Eukaryotes > Plants > Green algae > Mamiellophyceae)
Projected from a reference pathway through KEGG orthologs, so not all of it need apply to this organism.

[Further reactions]
* (S)-1-Pyrroline-5-carboxylate <=> L-Proline. L-Proline + NAD+ <=> (S)-1-Pyrroline-5-carboxylate + NADH + H+ (R01248, EC 1.5.1.2). Catalysed by pyrroline-5-carboxylate reductase: OSTLU_13156.
* Canthaxanthin <=> Phoenicoxanthin. Canthaxanthin + 2 Reduced ferredoxin + H+ + Oxygen <=> Phoenicoxanthin + 2 Oxidized ferredoxin + H2O (R07568, EC 1.14.15.24). Catalysed by beta-carotene 3-hydroxylase: OSTLU_9013.
* Phoenicoxanthin <=> Astaxanthin. Phoenicoxanthin + 2 Reduced ferredoxin + H+ + Oxygen <=> Astaxanthin + 2 Oxidized ferredoxin + H2O (R07572, EC 1.14.15.24). Catalysed by beta-carotene 3-hydroxylase: OSTLU_9013.
* Lycopene <=> 3,4-Dehydrolycopene. Lycopene + Reduced acceptor + Oxygen <=> 3,4-Dehydrolycopene + Acceptor + H2O (R07518, EC 1.3.99.30). Catalysed by phytoene desaturase (3,4-didehydrolycopene-forming): OSTLU_29222.
* L-Arogenate <=> L-Tyrosine. L-Arogenate + NADP+ <=> L-Tyrosine + CO2 + NADPH + H+ (R00733, EC 1.3.1.78). Catalysed by arogenate dehydrogenase (NADP+), plant: ardH (OSTLU_119548).
* Phosphatidate <=> CDP-diacylglycerol. CTP + Phosphatidate <=> Diphosphate + CDP-diacylglycerol (R01799, EC 2.7.7.41). Catalysed by phosphatidate cytidylyltransferase: OSTLU_32481, OSTLU_37424.
* L-Glutamate 5-semialdehyde <=> L-Glutamate. L-Glutamate 5-semialdehyde + NADP+ + H2O <=> L-Glutamate + NADPH + H+ (R13148, EC 1.2.1.88). Catalysed by 1-pyrroline-5-carboxylate dehydrogenase: OSTLU_30910.
* UDP-glucose <=> UDP-4-dehydro-6-deoxy-D-glucose. UDP-glucose <=> UDP-4-dehydro-6-deoxy-D-glucose + H2O (R00293, EC 4.2.1.76). Catalysed by UDP-glucose 4,6-dehydratase: OSTLU_28436, OSTLU_28493.
* Adenylyl sulfate <=> Sulfite. AMP + Sulfite + Glutathione disulfide <=> Adenylyl sulfate + 2 Glutathione (R05717, EC 1.8.4.9). Catalysed by adenylyl-sulfate reductase (glutathione): APR1 (OSTLU_13445).
* L-Ornithine <=> Putrescine. L-Ornithine <=> Putrescine + CO2 (R00670, EC 4.1.1.17). Catalysed by ornithine decarboxylase: ODC1 (OSTLU_31322).
* Betaine aldehyde <=> Betaine. Betaine aldehyde + NAD+ + H2O <=> Betaine + NADH + 2 H+ (R02565, EC 1.2.1.8). Catalysed by betaine-aldehyde dehydrogenase: OSTLU_50750.
* Betaine aldehyde <=> Betaine. Betaine aldehyde + NADP+ + H2O <=> Betaine + NADPH + 2 H+ (R02566, EC 1.2.1.8). Catalysed by betaine-aldehyde dehydrogenase: OSTLU_50750.
* UDP-glucuronate <=> UDP-D-galacturonate (R01385, EC 5.1.3.6). Catalysed by UDP-glucuronate 4-epimerase: OSTLU_14357, OSTLU_18839.
* Hexadecanoic acid <=> Palmitoyl-CoA. ATP + Hexadecanoic acid + CoA <=> AMP + Palmitoyl-CoA + Diphosphate (R01280, EC 6.2.1.3). Catalysed by long-chain-fatty-acid---CoA ligase: OSTLU_24496, OSTLU_26758; long-chain-fatty-acid---CoA ligase: OSTLU_40730.
* Ubiquinone + NADH + H+ => Ubiquinol + NAD+. Ubiquinone + NADH + H+ + 4 H+ <=> Ubiquinol + NAD+ + 4 H+ (R11945, EC 7.1.1.2). Catalysed by NADH dehydrogenase (ubiquinone) Fe-S protein 1: OSTLU_39049; NADH dehydrogenase (ubiquinone) Fe-S protein 8: OSTLU_18502; NADH dehydrogenase (ubiquinone) flavoprotein 1: OSTLU_43184; NADH dehydrogenase (ubiquinone) flavoprotein 2: OSTLU_7050.
* Ubiquinone + Succinate <=> Ubiquinol + Fumarate (R13223, EC 1.3.5.1). Catalysed by succinate dehydrogenase (ubiquinone) flavoprotein subunit: OSTLU_29304; succinate dehydrogenase (ubiquinone) iron-sulfur subunit: OSTLU_43363.
* (Glc)3 (GlcNAc)2 (Man)9 (PP-Dol)1 + Protein asparagine <=> Dolichyl diphosphate + (Glc)3 (GlcNAc)2 (Man)9 (Asn)1. Protein asparagine + G00008 <=> Dolichyl diphosphate + G00009 (R05976, EC 2.4.99.18). Catalysed by dolichyl-diphosphooligosaccharide---protein glycosyltransferase: OSTLU_49512.
* ADP + Orthophosphate <=> ATP + H2O. ATP + H2O <=> ADP + Orthophosphate (R00086, EC 3.6.1.5). Catalysed by apyrase: OSTLU_36812.
* Plastoquinol + Oxidized plastocyanin => Plastoquinone + Reduced plastocyanin. Plastoquinol + 2 Oxidized plastocyanin + 2 H+ <=> Plastoquinone + 2 Reduced plastocyanin + 4 H+ (R03817, EC 7.1.1.6). Catalysed by cytochrome b6-f complex iron-sulfur subunit: PETC (OSTLU_40083).
* D-Ribose 5-phosphate + D-Glyceraldehyde 3-phosphate + L-Glutamine <=> Pyridoxal phosphate. D-Ribose 5-phosphate + D-Glyceraldehyde 3-phosphate + L-Glutamine <=> Pyridoxal phosphate + L-Glutamate + 3 H2O + Orthophosphate (R10089, EC 4.3.3.6). Catalysed by pyridoxal 5'-phosphate synthase pdxS subunit: OSTLU_45279; pyridoxal 5'-phosphate synthase pdxT subunit: OSTLU_7092.
* 2-Oxoadipate <=> Glutaryl-CoA. 2-Oxoadipate + CoA + NAD+ <=> Glutaryl-CoA + CO2 + NADH + H+ (R01933, EC 1.2.1.-). Catalysed by dihydrolipoyl dehydrogenase: OSTLU_15203, OSTLU_26614; 2-oxoglutarate dehydrogenase E2 component (dihydrolipoamide succinyltransferase): dlsT.
* Malonyl-[acyl-carrier protein] + Hexadecanoyl-[acp] <=> 3-Oxostearoyl-[acp]. Hexadecanoyl-[acp] + Malonyl-[acyl-carrier protein] <=> 3-Oxostearoyl-[acp] + Acyl-carrier protein + CO2 (R07762, EC 2.3.1.179). Catalysed by 3-oxoacyl-[acyl-carrier-protein] synthase II: OSTLU_13257, OSTLU_18112, OSTLU_29849, OSTLU_35878.
* 3-Oxostearoyl-[acp] <=> (3R)-3-Hydroxyoctadecanoyl-[acyl-carrier protein]. 3-Oxostearoyl-[acp] + NADPH + H+ <=> (3R)-3-Hydroxyoctadecanoyl-[acyl-carrier protein] + NADP+ (R07763, EC 1.1.1.100). Catalysed by 3-oxoacyl-[acyl-carrier protein] reductase: OSTLU_12103.
* (3R)-3-Hydroxyoctadecanoyl-[acyl-carrier protein] <=> (2E)-Octadecenoyl-[acp]. (3R)-3-Hydroxyoctadecanoyl-[acyl-carrier protein] <=> (2E)-Octadecenoyl-[acp] + H2O (R07764, EC 2.3.1.-, 4.2.1.-). Catalysed by 3-hydroxyacyl-[acyl-carrier-protein] dehydratase: OSTLU_12372.
* (2E)-Octadecenoyl-[acp] <=> Octadecanoyl-[acyl-carrier protein]. (2E)-Octadecenoyl-[acp] + NADH + H+ <=> Octadecanoyl-[acyl-carrier protein] + NAD+ (R07765, EC 1.3.1.9). Catalysed by enoyl-[acyl-carrier protein] reductase I: OSTLU_32790.
* Octadecanoyl-[acyl-carrier protein] <=> Octadecanoic acid. Octadecanoyl-[acyl-carrier protein] + H2O <=> Acyl-carrier protein + Octadecanoic acid (R08163, EC 3.1.2.14). Catalysed by fatty acyl-ACP thioesterase A: OSTLU_29285.
* Retinol <=> Retinal. Retinol + NAD+ <=> Retinal + NADH + H+ (R02124, EC 1.1.1.1). Catalysed by S-(hydroxymethyl)glutathione dehydrogenase / alcohol dehydrogenase: ADHX (OSTLU_27414).
* Links beta-Carotene and Zeaxanthin. beta-Carotene + 4 Reduced ferredoxin + 2 H+ + 2 Oxygen <=> Zeaxanthin + 4 Oxidized ferredoxin + 2 H2O (R09747, EC 1.14.15.24). Catalysed by beta-carotene 3-hydroxylase: OSTLU_9013.
* CoA <=> Acyl-carrier protein. CoA + Apo-[acyl-carrier protein] <=> Adenosine 3',5'-bisphosphate + Acyl-carrier protein (R01625, EC 2.7.8.-). Catalysed by 4'-phosphopantetheinyl transferase: OSTLU_17312, OSTLU_33039.
* Hexadecanoyl-[acp] <=> Hexadecenoyl-[acyl-carrier protein]. Hexadecanoyl-[acp] + 2 Reduced ferredoxin + Oxygen + 2 H+ <=> Hexadecenoyl-[acyl-carrier protein] + 2 Oxidized ferredoxin + 2 H2O (R08161, EC 1.14.19.2). Catalysed by acyl-[acyl-carrier protein] desaturase: OSTLU_15111.
* Hexadecenoyl-[acyl-carrier protein] <=> (9Z)-Hexadecenoic acid. Hexadecenoyl-[acyl-carrier protein] + H2O <=> Acyl-carrier protein + (9Z)-Hexadecenoic acid (R08162, EC 3.1.2.14). Catalysed by fatty acyl-ACP thioesterase A: OSTLU_29285.
* Malonyl-CoA <=> Very-long-chain 3-oxoacyl-CoA. Very-long-chain acyl-CoA + Malonyl-CoA <=> Very-long-chain 3-oxoacyl-CoA + CO2 + CoA (R10825, EC 2.3.1.199). Catalysed by elongation of very long chain fatty acids protein 4: OSTLU_33532, OSTLU_48622.
* Episterol <=> 5,7,24(28)-Ergostatrienol. Episterol + 2 Ferrocytochrome b5 + Oxygen + 2 H+ <=> 5,7,24(28)-Ergostatrienol + 2 Ferricytochrome b5 + 2 H2O (R07505). Catalysed by Delta7-sterol 5-desaturase: OSTLU_6297.
* Carnosine <=> beta-Alanyl-N(pi)-methyl-L-histidine. S-Adenosyl-L-methionine + Carnosine <=> S-Adenosyl-L-homocysteine + beta-Alanyl-N(pi)-methyl-L-histidine (R02144, EC 2.1.1.22). Catalysed by carnosine N-methyltransferase: OSTLU_38469.
* 3-Oxopropanoate <=> beta-Alanine. beta-Alanine + 2-Oxoglutarate <=> 3-Oxopropanoate + L-Glutamate (R00908, EC 2.6.1.19). Catalysed by 4-aminobutyrate aminotransferase / (S)-3-amino-2-methylpropionate transaminase: OSTLU_38108.
* Methylmalonate <=> (R)-Methylmalonyl-CoA. Methylmalonate + CoA + ATP <=> (R)-Methylmalonyl-CoA + AMP + Diphosphate (R03383, EC 6.2.1.-). Catalysed by malonyl-CoA/methylmalonyl-CoA synthetase: OSTLU_12975.
* Propanoyl-CoA <=> 2-Methylacetoacetyl-CoA. Propanoyl-CoA + Acetyl-CoA <=> CoA + 2-Methylacetoacetyl-CoA (R00927, EC 2.3.1.16). Catalysed by acetyl-CoA acyltransferase 1: OSTLU_40909.
* L-Glutamate <=> L-Glutamine. L-Glutamine + H2O <=> L-Glutamate + Ammonia (R00256, EC 6.3.5.5). Catalysed by carbamoyl-phosphate synthase large subunit: PYR1L; carbamoyl-phosphate synthase small subunit: PYR1S.
* L-Glutamate <=> (S)-1-Pyrroline-5-carboxylate. (S)-1-Pyrroline-5-carboxylate + NAD+ + 2 H2O <=> L-Glutamate + NADH + H+ (R00707, EC 1.2.1.88). Catalysed by 1-pyrroline-5-carboxylate dehydrogenase: OSTLU_30910.
* Glyoxylate <=> Glycolate. Glycolate + NADP+ <=> Glyoxylate + NADPH + H+ (R00465, EC 1.1.1.79). Catalysed by glyoxylate/succinic semialdehyde reductase: OSTLU_45774, OSTLU_50994.
* (4R)-4-Hydroxy-2-oxoglutarate <=> L-erythro-4-Hydroxyglutamate. L-erythro-4-Hydroxyglutamate + 2-Oxoglutarate <=> (4R)-4-Hydroxy-2-oxoglutarate + L-Glutamate (R05052, EC 2.6.1.1). Catalysed by aspartate aminotransferase, mitochondrial: OSTLU_31597.
* L-erythro-4-Hydroxyglutamate <=> L-1-Pyrroline-3-hydroxy-5-carboxylate. L-1-Pyrroline-3-hydroxy-5-carboxylate + NAD+ + 2 H2O <=> L-erythro-4-Hydroxyglutamate + NADH + H+ (R04444, EC 1.2.1.88). Catalysed by 1-pyrroline-5-carboxylate dehydrogenase: OSTLU_30910.
* L-erythro-4-Hydroxyglutamate <=> L-1-Pyrroline-3-hydroxy-5-carboxylate. L-1-Pyrroline-3-hydroxy-5-carboxylate + NADP+ + 2 H2O <=> L-erythro-4-Hydroxyglutamate + NADPH + H+ (R04445, EC 1.2.1.88). Catalysed by 1-pyrroline-5-carboxylate dehydrogenase: OSTLU_30910.
* L-erythro-4-Hydroxyglutamate <=> L-4-Hydroxyglutamate semialdehyde. L-erythro-4-Hydroxyglutamate + NADH + H+ <=> L-4-Hydroxyglutamate semialdehyde + NAD+ + H2O (R05051, EC 1.2.1.88). Catalysed by 1-pyrroline-5-carboxylate dehydrogenase: OSTLU_30910.
* L-Serine + Glyoxylate <=> Glycine + Hydroxypyruvate. L-Serine + Pyruvate <=> Hydroxypyruvate + L-Alanine (R00585, EC 2.6.1.51). Catalysed by alanine-glyoxylate transaminase / serine-glyoxylate transaminase / serine-pyruvate transaminase: OSTLU_18704.
* Glycine <=> L-Threonine. L-Threonine <=> Glycine + Acetaldehyde (R00751, EC 4.1.2.48). Catalysed by threonine aldolase: OSTLU_33121.
* Acetate <=> Acetyl adenylate. ATP + Acetate <=> Diphosphate + Acetyl adenylate (R00316, EC 6.2.1.1). Catalysed by acetyl-CoA synthetase: OSTLU_14601, OSTLU_44757.
* Acetyl adenylate <=> Acetyl-CoA. Acetyl adenylate + CoA <=> AMP + Acetyl-CoA (R00236, EC 6.2.1.1). Catalysed by acetyl-CoA synthetase: OSTLU_14601, OSTLU_44757.
* Acetaldehyde <=> Acetate. Acetaldehyde + NAD+ + H2O <=> Acetate + NADH + H+ (R00710, EC 1.2.1.3). Catalysed by aldehyde dehydrogenase (NAD+): OSTLU_13873.
* Pyruvate <=> (R)-Lactate. (R)-Lactate + 2 Ferricytochrome c <=> Pyruvate + 2 Ferrocytochrome c + 2 H+ (R00197, EC 1.1.2.4). Catalysed by D-lactate dehydrogenase (cytochrome): OSTLU_46355.
* Pyruvate <=> Acetyl-CoA. Pyruvate + CoA + NAD+ <=> Acetyl-CoA + CO2 + NADH + H+ (R00209, EC 1.2.1.104). Catalysed by pyruvate dehydrogenase E1 component subunit alpha: OSTLU_29179, OSTLU_37802; pyruvate dehydrogenase E1 component subunit beta: OSTLU_12625; dihydrolipoyl dehydrogenase: OSTLU_15203, OSTLU_26614; pyruvate dehydrogenase E2 component (dihydrolipoyllysine-residue acetyltransferase): OSTLU_2905, OSTLU_31760.
* Pyruvate <=> (R)-Lactate. (R)-Lactate + Acceptor <=> Pyruvate + Reduced acceptor (R00297, EC 1.1.99.6). Catalysed by D-lactate dehydrogenase: OSTLU_13795.
* Pyruvate <=> L-Cysteine. L-Cysteine + H2O <=> Hydrogen sulfide + Pyruvate + Ammonia (R00782, EC 4.4.1.13). Catalysed by cysteine-S-conjugate beta-lyase: CBL1.
* L-Cystine <=> Thiocysteine. L-Cystine + H2O <=> Pyruvate + Ammonia + Thiocysteine (R02408, EC 4.4.1.13). Catalysed by cysteine-S-conjugate beta-lyase: CBL1.
* L-Cysteate <=> 3-Sulfopyruvate. L-Cysteate + 2-Oxoglutarate <=> 3-Sulfopyruvate + L-Glutamate (R02433, EC 2.6.1.1). Catalysed by aspartate aminotransferase, mitochondrial: OSTLU_31597.
* Pyruvate <=> Mercaptopyruvate. Mercaptopyruvate + Thioredoxin <=> Hydrogen sulfide + Pyruvate + Thioredoxin disulfide (R03105, EC 2.8.1.2). Catalysed by thiosulfate/3-mercaptopyruvate sulfurtransferase: OSTLU_13229.
* 3-Sulfinylpyruvate <=> 3-Sulfino-L-alanine. 3-Sulfino-L-alanine + 2-Oxoglutarate <=> 3-Sulfinylpyruvate + L-Glutamate (R02619, EC 2.6.1.1). Catalysed by aspartate aminotransferase, mitochondrial: OSTLU_31597.
* L-Cysteine + [Enzyme]-cysteine <=> [Enzyme]-S-sulfanylcysteine. [Enzyme]-cysteine + L-Cysteine <=> [Enzyme]-S-sulfanylcysteine + L-Alanine (R07460, EC 2.8.1.7). Catalysed by cysteine desulfurase: OSTLU_16873, OSTLU_45194.
* 3-Sulfino-L-alanine <=> Hypotaurine. 3-Sulfino-L-alanine <=> Hypotaurine + CO2 (R02466, EC 4.1.1.15). Catalysed by glutamate decarboxylase: OSTLU_36228.
* Taurine <=> L-Cysteate. L-Cysteate <=> Taurine + CO2 (R01682, EC 4.1.1.15). Catalysed by glutamate decarboxylase: OSTLU_36228.
* Hypotaurine <=> Taurine. Hypotaurine + NADPH + H+ + Oxygen <=> Taurine + NADP+ + H2O (R12959, EC 1.8.1.-). Catalysed by dimethylaniline monooxygenase (N-oxide forming) / hypotaurine monooxygenase: OSTLU_28322.
* Mercaptopyruvate <=> L-Cysteine. L-Cysteine + 2-Oxoglutarate <=> Mercaptopyruvate + Glutamate (R00896, EC 2.6.1.1). Catalysed by aspartate aminotransferase, mitochondrial: OSTLU_31597.
* Phosphoenolpyruvate <=> Pyruvate. Nucleoside triphosphate + Pyruvate <=> NDP + Phosphoenolpyruvate (R02320, EC 2.7.1.40). Catalysed by pyruvate kinase: OSTLU_27708, OSTLU_40662.
* Oxaloacetate <=> L-Aspartate. L-Aspartate + H2O + Oxygen <=> Oxaloacetate + Ammonia + Hydrogen peroxide (R00357, EC 1.4.3.16). Catalysed by L-aspartate oxidase: OSTLU_24902.
* 2-Oxoglutarate <=> Succinyl-CoA. 2-Oxoglutarate + CoA + NAD+ <=> Succinyl-CoA + CO2 + NADH + H+ (R08549, EC 1.2.1.105). Catalysed by 2-oxoglutarate dehydrogenase E1 component: OSTLU_19841, OSTLU_49109; dihydrolipoyl dehydrogenase: OSTLU_15203, OSTLU_26614; 2-oxoglutarate dehydrogenase E2 component (dihydrolipoamide succinyltransferase): dlsT.
* trans,trans-Farnesyl diphosphate <=> Squalene. 2 trans,trans-Farnesyl diphosphate + NADPH + H+ <=> Squalene + 2 Diphosphate + NADP+ (R06223, EC 2.5.1.21). Catalysed by farnesyl-diphosphate farnesyltransferase: OSTLU_31144.
* Lanosterol <=> 4,4-Dimethyl-5alpha-cholesta-8,14,24-trien-3beta-ol. Lanosterol + 6 Reduced ferredoxin + 6 H+ + 3 Oxygen <=> 4,4-Dimethyl-5alpha-cholesta-8,14,24-trien-3beta-ol + Formate + 6 Oxidized ferredoxin + 4 H2O (R12323, EC 1.14.15.36). Catalysed by sterol 14alpha-demethylase: OSTLU_43938.
* 2-Methylpropanoyl-CoA <=> 2-Methylprop-2-enoyl-CoA. 2-Methylpropanoyl-CoA + Acceptor <=> 2-Methylprop-2-enoyl-CoA + Reduced acceptor (R02661, EC 1.3.8.7). Catalysed by acyl-CoA dehydrogenase: OSTLU_40224.
* (S)-Methylmalonate semialdehyde <=> Methylmalonate. (S)-Methylmalonate semialdehyde + NAD+ + H2O <=> Methylmalonate + NADH + H+ (R03869, EC 1.2.1.3). Catalysed by aldehyde dehydrogenase (NAD+): OSTLU_13873.
* (S)-Methylmalonate semialdehyde <=> L-3-Aminoisobutanoate. L-3-Aminoisobutanoate + 2-Oxoglutarate <=> (S)-Methylmalonate semialdehyde + L-Glutamate (R04188, EC 2.6.1.22). Catalysed by 4-aminobutyrate aminotransferase / (S)-3-amino-2-methylpropionate transaminase: OSTLU_38108.
* (9Z,12Z,15Z)-Octadecatrienoic acid <=> Phosphatidylcholine. Phosphatidylcholine + H2O <=> 1-Acyl-sn-glycero-3-phosphocholine + (9Z,12Z,15Z)-Octadecatrienoic acid (R07859, EC 3.1.1.4). Catalysed by TAG lipase / steryl ester hydrolase / phospholipase A2 / LPA acyltransferase: OSTLU_4077, OSTLU_41292.
* Phenylpyruvate <=> 2-Hydroxyphenylacetate. Phenylpyruvate + Oxygen <=> 2-Hydroxyphenylacetate + CO2 (R01372, EC 1.13.11.27). Catalysed by 4-hydroxyphenylpyruvate dioxygenase: OSTLU_45212.
* Phenylpyruvate <=> 2-Hydroxy-3-phenylpropenoate (R01378, EC 5.3.2.1). Catalysed by phenylpyruvate tautomerase: OSTLU_17653.
* 3-(4-Hydroxyphenyl)pyruvate <=> 2-Hydroxy-3-(4-hydroxyphenyl)propenoate (R03342, EC 5.3.2.1). Catalysed by phenylpyruvate tautomerase: OSTLU_17653.
* Mandelonitrile <=> Prunasin. Prunasin + H2O <=> Mandelonitrile + D-Glucose (R02558, EC 3.2.1.21). Catalysed by beta-glucosidase: OSTLU_2583.
* Prunasin <=> Amygdalin. Prunasin + D-Glucose <=> Amygdalin + H2O (R02985, EC 3.2.1.21). Catalysed by beta-glucosidase: OSTLU_2583.
* D-Ribulose 5-phosphate <=> D-Ribulose. ATP + D-Ribulose <=> ADP + D-Ribulose 5-phosphate (R01526, EC 2.7.1.47). Catalysed by D-ribulokinase: OSTLU_38341.
* GMP <=> GDP. GDP + H2O <=> GMP + Orthophosphate (R00328, EC 3.6.1.5). Catalysed by apyrase: OSTLU_36812.
* GDP <=> GTP. GTP + H2O <=> GDP + Orthophosphate (R00335, EC 3.6.1.5). Catalysed by apyrase: OSTLU_36812.
* GTP <=> Guanosine 3'-diphosphate 5'-triphosphate. ATP + GTP <=> AMP + Guanosine 3'-diphosphate 5'-triphosphate (R00429, EC 2.7.6.5). Catalysed by GTP pyrophosphokinase: OSTLU_31932, OSTLU_34045, OSTLU_36495.
* Guanosine 3'-diphosphate 5'-triphosphate <=> Guanosine 3',5'-bis(diphosphate). Guanosine 3'-diphosphate 5'-triphosphate + H2O <=> Guanosine 3',5'-bis(diphosphate) + Orthophosphate (R03409, EC 3.6.1.11). Catalysed by exopolyphosphatase: OSTLU_33487.
* GDP <=> GTP. GTP + Pyruvate <=> GDP + Phosphoenolpyruvate (R00430, EC 2.7.1.40). Catalysed by pyruvate kinase: OSTLU_27708, OSTLU_40662.
* Guanine <=> GMP. GMP + Diphosphate <=> Guanine + 5-Phospho-alpha-D-ribose 1-diphosphate (R01229, EC 2.4.2.8). Catalysed by hypoxanthine phosphoribosyltransferase: OSTLU_35145.
* Xanthine <=> Xanthosine 5'-phosphate. Xanthosine 5'-phosphate + Diphosphate <=> Xanthine + 5-Phospho-alpha-D-ribose 1-diphosphate (R02142, EC 2.4.2.8). Catalysed by hypoxanthine phosphoribosyltransferase: OSTLU_35145.
* dGTP <=> dGMP. dGTP + H2O <=> dGMP + Diphosphate (R01855, EC 3.6.1.-). Catalysed by XTP/dITP diphosphohydrolase: OSTLU_12168, OSTLU_35233, OSTLU_35591.
* Deoxyguanosine <=> dGMP. dGMP + H2O <=> Deoxyguanosine + Orthophosphate (R01968, EC 3.1.3.89). Catalysed by 5'-deoxynucleotidase: OSTLU_42027.
* Dihydrofolate <=> Folate. Dihydrofolate + NAD+ <=> Folate + NADH + H+ (R02235, EC 1.5.1.3). Catalysed by dihydrofolate reductase / thymidylate synthase: OSTLU_49676.
* Folate <=> Tetrahydrofolate. Tetrahydrofolate + 2 NAD+ <=> Folate + 2 NADH + 2 H+ (R00937, EC 1.5.1.3). Catalysed by dihydrofolate reductase / thymidylate synthase: OSTLU_49676.
* Tetrahydrofolate <=> 10-Formyltetrahydrofolate. L-Methionyl-tRNA + 10-Formyltetrahydrofolate <=> Tetrahydrofolate + N-Formylmethionyl-tRNA (R03940, EC 2.1.2.9). Catalysed by methionyl-tRNA formyltransferase: OSTLU_43843.
* Tetrahydrofolate <=> 5,10-Methenyltetrahydrofolate. 5'-Phosphoribosylglycinamide + 5,10-Methenyltetrahydrofolate + H2O <=> 5'-Phosphoribosyl-N-formylglycinamide + Tetrahydrofolate (R04326, EC 2.1.2.2). Catalysed by phosphoribosylglycinamide formyltransferase: OSTLU_6266.
* Folate <=> Tetrahydrofolate. Tetrahydrofolate + 2 NADP+ <=> Folate + 2 NADPH + 2 H+ (R00940, EC 1.5.1.3). Catalysed by dihydrofolate reductase / thymidylate synthase: OSTLU_49676.
* Dihydrofolate <=> Folate. Dihydrofolate + NADP+ <=> Folate + NADPH + H+ (R02236, EC 1.5.1.3). Catalysed by dihydrofolate reductase / thymidylate synthase: OSTLU_49676.
* Thiosulfate <=> Sulfite. Thiosulfate + Cyanide ion <=> Sulfite + Thiocyanate (R01931, EC 2.8.1.1). Catalysed by thiosulfate/3-mercaptopyruvate sulfurtransferase: OSTLU_13229.
* ADP <=> AMP. ADP + H2O <=> AMP + Orthophosphate (R00122, EC 3.6.1.5). Catalysed by apyrase: OSTLU_36812.
* AMP <=> Adenosine. ATP + Adenosine <=> ADP + AMP (R00185, EC 2.7.1.20). Catalysed by adenosine kinase: OSTLU_50659.
* AMP <=> Adenine. AMP + Diphosphate <=> Adenine + 5-Phospho-alpha-D-ribose 1-diphosphate (R00190, EC 2.4.2.7). Catalysed by adenine phosphoribosyltransferase: OSTLU_26413.
* 3',5'-Cyclic AMP <=> AMP. 3',5'-Cyclic AMP + H2O <=> AMP (R00191, EC 3.1.4.53). Catalysed by cAMP-specific phosphodiesterase 4: OSTLU_30641.
* dATP <=> dADP. dATP + Pyruvate <=> dADP + Phosphoenolpyruvate (R01138, EC 2.7.1.40). Catalysed by pyruvate kinase: OSTLU_27708, OSTLU_40662.
* dADP <=> dAMP. ATP + dAMP <=> ADP + dADP (R01547, EC 2.7.4.3). Catalysed by adenylate kinase: OSTLU_12518, OSTLU_16234, OSTLU_37399, OSTLU_87896, OSTLU_88233; adenylate kinase: OSTLU_8345.
* dAMP <=> Deoxyadenosine. dAMP + H2O <=> Deoxyadenosine + Orthophosphate (R02088, EC 3.1.3.89). Catalysed by 5'-deoxynucleotidase: OSTLU_42027.
* Sulfite <=> Sulfate. Sulfite + Oxygen + H2O <=> Sulfate + Hydrogen peroxide (R00533, EC 1.8.3.1). Catalysed by sulfite oxidase: OSTLU_3554.
* S-Sulfanylglutathione <=> Sulfite. S-Sulfanylglutathione + Oxygen + H2O <=> Glutathione + Sulfite (R08678, EC 1.13.11.18). Catalysed by sulfur dioxygenase: OSTLU_38033.
* Cob(I)yrinate a,c diamide <=> Adenosyl cobyrinate a,c diamide. Cob(I)yrinate a,c diamide + ATP <=> Adenosyl cobyrinate a,c diamide + Triphosphate (R05220, EC 2.5.1.17). Catalysed by cob(I)alamin adenosyltransferase: OSTLU_43645.
* Phytyl diphosphate <=> Geranylgeranyl diphosphate. Geranylgeranyl diphosphate + 3 H+ + 3 NADPH <=> Phytyl diphosphate + 3 NADP+ (R02063, EC 1.3.1.83). Catalysed by geranylgeranyl diphosphate/geranylgeranyl-bacteriochlorophyllide a reductase: ggh (OSTLU_119498).
* 1-(5'-Phosphoribosyl)-5-amino-4-imidazolecarboxamide <=> 5-Amino-4-imidazolecarboxyamide. 1-(5'-Phosphoribosyl)-5-amino-4-imidazolecarboxamide + Diphosphate <=> 5-Amino-4-imidazolecarboxyamide + 5-Phospho-alpha-D-ribose 1-diphosphate (R04378, EC 2.4.2.7). Catalysed by adenine phosphoribosyltransferase: OSTLU_26413.
* IMP <=> Hypoxanthine. IMP + Diphosphate <=> Hypoxanthine + 5-Phospho-alpha-D-ribose 1-diphosphate (R01132, EC 2.4.2.8). Catalysed by hypoxanthine phosphoribosyltransferase: OSTLU_35145.
* Dimethylallyl diphosphate <=> tRNA containing 6-isopentenyladenosine. Dimethylallyl diphosphate + tRNA adenine <=> Diphosphate + tRNA containing 6-isopentenyladenosine (R01122, EC 2.5.1.75). Catalysed by tRNA dimethylallyltransferase: OSTLU_34266, OSTLU_3723.
* D-Fructose <=> D-Fructose 6-phosphate. ATP + D-Fructose <=> ADP + D-Fructose 6-phosphate (R00760, EC 2.7.1.4). Catalysed by fructokinase: OSTLU_32817.
* D-Fructose 1-phosphate <=> Glycerone phosphate. D-Fructose 1-phosphate <=> Glycerone phosphate + D-Glyceraldehyde (R02568, EC 4.1.2.13). Catalysed by fructose-bisphosphate aldolase, class I: OSTLU_13796, OSTLU_24461, OSTLU_33820; fructose-bisphosphate aldolase, class II: OSTLU_94831.
* alpha-D-Glucose <=> beta-D-Glucose (R01602, EC 5.1.3.3). Catalysed by aldose 1-epimerase: OSTLU_51907.
* beta-D-Glucose <=> beta-D-Glucose 6-phosphate. ATP + beta-D-Glucose <=> ADP + beta-D-Glucose 6-phosphate (R01600, EC 2.7.1.2). Catalysed by glucokinase: glk.
* Cytidine <=> Uridine. Cytidine + H2O <=> Uridine + Ammonia (R01878, EC 3.5.4.5). Catalysed by cytidine deaminase: OSTLU_6240.
* Uridine <=> Uracil. Uridine + H2O <=> Uracil + D-Ribose (R01080, EC 3.2.2.3). Catalysed by uridine nucleosidase: OSTLU_38943.
* Malonate <=> Malonyl-CoA. ATP + Malonate + CoA <=> AMP + Diphosphate + Malonyl-CoA (R12300, EC 6.2.1.76, 6.2.1.-). Catalysed by malonyl-CoA/methylmalonyl-CoA synthetase: OSTLU_12975.
* Uracil <=> Pseudouridine 5'-phosphate. Uracil + D-Ribose 5-phosphate <=> Pseudouridine 5'-phosphate + H2O (R01055, EC 4.2.1.70). Catalysed by pseudouridylate synthase: OSTLU_26294.
* CMP <=> Cytidine. ATP + Cytidine <=> ADP + CMP (R00513, EC 2.7.1.48). Catalysed by uridine kinase: OSTLU_43015, OSTLU_47740.
* CMP <=> Cytidine. UTP + Cytidine <=> UDP + CMP (R00516). Catalysed by uridine kinase: OSTLU_43015, OSTLU_47740.
* CMP <=> Cytidine. GTP + Cytidine <=> GDP + CMP (R00517, EC 2.7.1.48). Catalysed by uridine kinase: OSTLU_43015, OSTLU_47740.
* CMP <=> Cytidine. dATP + Cytidine <=> dADP + CMP (R01548). Catalysed by uridine kinase: OSTLU_43015, OSTLU_47740.
* CMP <=> Cytidine. dGTP + Cytidine <=> dGDP + CMP (R02091). Catalysed by uridine kinase: OSTLU_43015, OSTLU_47740.
* CMP <=> Cytidine. dCTP + Cytidine <=> dCDP + CMP (R02371). Catalysed by uridine kinase: OSTLU_43015, OSTLU_47740.
* CMP <=> Cytidine. dUTP + Cytidine <=> dUDP + CMP (R02372). Catalysed by uridine kinase: OSTLU_43015, OSTLU_47740.
* CTP <=> CDP. CTP + H2O <=> CDP + Orthophosphate (R00569, EC 3.6.1.5). Catalysed by apyrase: OSTLU_36812.
* CDP <=> CMP. ATP + CMP <=> ADP + CDP (R00512, EC 2.7.4.14). Catalysed by UMP-CMP kinase: OSTLU_40028.
* CDP <=> CMP. CDP + H2O <=> CMP + Orthophosphate (R00514, EC 3.6.1.5). Catalysed by apyrase: OSTLU_36812.
* UTP <=> UDP. UTP + H2O <=> UDP + Orthophosphate (R00159, EC 3.6.1.5). Catalysed by apyrase: OSTLU_36812.
* dUDP <=> dUMP. ATP + dUMP <=> ADP + dUDP (R02098, EC 2.7.4.9). Catalysed by dTMP kinase: OSTLU_32539.
* dUMP <=> dCMP. dCMP + H2O <=> dUMP + Ammonia (R01663, EC 3.5.4.12). Catalysed by dCMP deaminase: OSTLU_8218.
* L-Serine <=> Dehydroalanine. L-Serine <=> Dehydroalanine + H2O (R00590, EC 4.3.1.17). Catalysed by L-serine/L-threonine ammonia-lyase: OSTLU_5354.
* L-Serine <=> 5,10-Methylenetetrahydromethanopterin. L-Serine + 5,6,7,8-Tetrahydromethanopterin <=> 5,10-Methylenetetrahydromethanopterin + Glycine + H2O (R09099, EC 2.1.2.1). Catalysed by glycine hydroxymethyltransferase: OSTLU_29554, OSTLU_30421, OSTLU_37794.
* Chitin <=> N-Acetyl-D-glucosamine. Chitin + H2O <=> N-Acetyl-D-glucosamine + Chitin (R01206, EC 3.2.1.14). Catalysed by chitinase: OSTLU_93383.
* Chitin <=> Chitobiose. Chitin + H2O <=> Chitobiose + Chitin (R02334, EC 3.2.1.14). Catalysed by chitinase: OSTLU_93383.
* Uroporphyrinogen I <=> Coproporphyrinogen I. Uroporphyrinogen I <=> Coproporphyrinogen I + 4 CO2 (R04972, EC 4.1.1.37). Catalysed by uroporphyrinogen decarboxylase: OSTLU_17656, OSTLU_18446, OSTLU_31578.
* Protoporphyrin <=> Magnesium protoporphyrin. ATP + Protoporphyrin + Magnesium cation + H2O <=> ADP + Orthophosphate + Magnesium protoporphyrin + 2 H+ (R03877, EC 6.6.1.1). Catalysed by magnesium chelatase subunit H: OSTLU_45384, OSTLU_49527; magnesium chelatase subunit D: OSTLU_38488, OSTLU_776; magnesium chelatase subunit I: chlI (OSTLU_119495), OSTLU_29195.
* Magnesium protoporphyrin <=> Magnesium protoporphyrin monomethyl ester. S-Adenosyl-L-methionine + Magnesium protoporphyrin <=> S-Adenosyl-L-homocysteine + Magnesium protoporphyrin monomethyl ester (R04237, EC 2.1.1.11). Catalysed by magnesium-protoporphyrin O-methyltransferase: OSTLU_35500.
* Links NADPH + Magnesium protoporphyrin monomethyl ester and NADP+ + Divinylprotochlorophyllide. Magnesium protoporphyrin monomethyl ester + 3 NADPH + 3 H+ + 3 Oxygen <=> Divinylprotochlorophyllide + 3 NADP+ + 5 H2O (R10068, EC 1.14.13.81). Catalysed by magnesium-protoporphyrin IX monomethyl ester (oxidative) cyclase: OSTLU_47501.
* Protochlorophyllide <=> Chlorophyllide. Chlorophyllide + NADP+ <=> Protochlorophyllide + NADPH + H+ (R03845, EC 1.3.1.33). Catalysed by protochlorophyllide reductase: OSTLU_4180, OSTLU_4520.
* Chlorophyllide <=> Chlorophyll a. Chlorophyllide + Phytyl diphosphate <=> Chlorophyll a + Diphosphate (R06284, EC 2.5.1.62). Catalysed by chlorophyll/bacteriochlorophyll a synthase: OSTLU_16384.
* Chlorophyllide <=> 7(1)-Hydroxychlorophyllide a. Chlorophyllide + Oxygen + NADPH + H+ <=> 7(1)-Hydroxychlorophyllide a + H2O + NADP+ (R08203, EC 1.14.13.122). Catalysed by chlorophyllide a oxygenase: OSTLU_35581, OSTLU_5015.
